# Microbial metabolism in diverse environments - Bordetella petrii (part 1 of 3)
KEGG pathway bpt01120
Organism: Bordetella petrii (Prokaryotes > Bacteria > Betaproteobacteria > Bordetella)
The steps and any description are KEGG's general ones. This genome's genes are matched to them by orthology.
Class: Pathway map

Benzoate degradation, benzoate => catechol / methylbenzoate => methylcatechol (module M00551, complete in this genome)
Step 1: Benzoate <=> (1R,6S)-1,6-Dihydroxycyclohexa-2,4-diene-1-carboxylate. Benzoate + NADH + H+ + Oxygen <=> (1R,6S)-1,6-Dihydroxycyclohexa-2,4-diene-1-carboxylate + NAD+ (R05621, EC 1.14.12.10). Catalysed by benzoate/toluate 1,2-dioxygenase subunit alpha: benA (Bpet1399); benzoate/toluate 1,2-dioxygenase subunit beta: benB (Bpet1398); benzoate/toluate 1,2-dioxygenase reductase component: benC (Bpet1397).
Step 2: (1R,6S)-1,6-Dihydroxycyclohexa-2,4-diene-1-carboxylate <=> Catechol. (1R,6S)-1,6-Dihydroxycyclohexa-2,4-diene-1-carboxylate + NAD+ <=> Catechol + NADH + CO2 + H+ (R00813, EC 1.3.1.25). Catalysed by dihydroxycyclohexadiene carboxylate dehydrogenase: benD (Bpet1396).
Step 3: New starting compound: Toluate <=> cis-1,2-Dihydroxy-4-methylcyclohexa-3,5-diene-1-carboxylate. Toluate + Oxygen + NADH + H+ <=> cis-1,2-Dihydroxy-4-methylcyclohexa-3,5-diene-1-carboxylate + NAD+ (R05290, EC 1.14.12.-). Catalysed by benzoate/toluate 1,2-dioxygenase subunit alpha: benA; benzoate/toluate 1,2-dioxygenase subunit beta: benB; benzoate/toluate 1,2-dioxygenase reductase component: benC.
Step 4: cis-1,2-Dihydroxy-4-methylcyclohexa-3,5-diene-1-carboxylate <=> 4-Methylcatechol. cis-1,2-Dihydroxy-4-methylcyclohexa-3,5-diene-1-carboxylate + NAD+ <=> 4-Methylcatechol + CO2 + NADH + H+ (R05292, EC 1.3.1.67). Catalysed by dihydroxycyclohexadiene carboxylate dehydrogenase: benD.
Step 5: New starting compound: o-Toluate <=> 1,2-Dihydroxy-6-methylcyclohexa-3,5-dienecarboxylate. o-Toluate + Oxygen + NADH + H+ <=> 1,2-Dihydroxy-6-methylcyclohexa-3,5-dienecarboxylate + NAD+ (R05428, EC 1.14.12.-). Catalysed by benzoate/toluate 1,2-dioxygenase subunit alpha: benA; benzoate/toluate 1,2-dioxygenase subunit beta: benB; benzoate/toluate 1,2-dioxygenase reductase component: benC.
Step 6: 1,2-Dihydroxy-6-methylcyclohexa-3,5-dienecarboxylate <=> 2,3-Dihydroxytoluene. 1,2-Dihydroxy-6-methylcyclohexa-3,5-dienecarboxylate + NAD+ <=> 2,3-Dihydroxytoluene + NADH + CO2 + H+ (R05314, EC 1.3.1.68). Catalysed by dihydroxycyclohexadiene carboxylate dehydrogenase: benD.
Step 7: New starting compound: m-Methylbenzoate <=> 1,6-Dihydroxy-5-methylcyclohexa-2,4-dienecarboxylate. m-Methylbenzoate + NADH + Oxygen + H+ <=> 1,6-Dihydroxy-5-methylcyclohexa-2,4-dienecarboxylate + NAD+ (R05665, EC 1.14.12.-). Catalysed by benzoate/toluate 1,2-dioxygenase subunit alpha: benA; benzoate/toluate 1,2-dioxygenase subunit beta: benB; benzoate/toluate 1,2-dioxygenase reductase component: benC.
Step 8: 1,6-Dihydroxy-5-methylcyclohexa-2,4-dienecarboxylate <=> 2,3-Dihydroxytoluene. 1,6-Dihydroxy-5-methylcyclohexa-2,4-dienecarboxylate + NAD+ <=> 2,3-Dihydroxytoluene + CO2 + NADH + H+ (R05309, EC 1.3.1.-). Catalysed by dihydroxycyclohexadiene carboxylate dehydrogenase: benD.

Methylcitrate cycle (module M00982, complete in this genome)
Step 1: Oxaloacetate + Propanoyl-CoA <=> 2-Methylcitrate. 2-Methylcitrate + CoA <=> Propanoyl-CoA + Oxaloacetate + H2O (R00931, EC 2.3.3.5). Catalysed by 2-methylcitrate synthase: prpC (Bpet1816).
Step 2: 2-Methylcitrate <=> 2-Methyl-trans-aconitate. 2-Methylcitrate <=> 2-Methyl-trans-aconitate + H2O (R11263, EC 4.2.1.117). Catalysed by 2-methylcitrate dehydratase (2-methyl-trans-aconitate forming): acnA1 (Bpet1814).
Step 3: 2-Methyl-trans-aconitate <=> (Z)-But-2-ene-1,2,3-tricarboxylate (R11264, EC 5.3.3.-). Catalysed by 2-methylaconitate isomerase: Bpet1815.
  Alternative to steps 2-3: 2-Methylcitrate <=> (Z)-But-2-ene-1,2,3-tricarboxylate. 2-Methylcitrate <=> (Z)-But-2-ene-1,2,3-tricarboxylate + H2O (R04424, EC 4.2.1.79). Catalysed by 2-methylcitrate dehydratase: prpD (Bpet1812).
Step 4: (Z)-But-2-ene-1,2,3-tricarboxylate <=> (2S,3R)-3-Hydroxybutane-1,2,3-tricarboxylate. (2S,3R)-3-Hydroxybutane-1,2,3-tricarboxylate <=> (Z)-But-2-ene-1,2,3-tricarboxylate + H2O (R04425, EC 4.2.1.99). Catalysed by aconitate hydratase 2 / 2-methylisocitrate dehydratase: acnB (Bpet3354); aconitate hydratase A / 2-methylisocitrate dehydratase: acnA2 (Bpet3365).
Step 5: (2S,3R)-3-Hydroxybutane-1,2,3-tricarboxylate <=> Succinate. (2S,3R)-3-Hydroxybutane-1,2,3-tricarboxylate <=> Pyruvate + Succinate (R00409, EC 4.1.3.30). Catalysed by isocitrate/methylisocitrate lyase: aceA (Bpet3251); methylisocitrate lyase: prpB (Bpet1817).
Step 6: Succinate <=> Fumarate. Quinone + Succinate <=> Hydroquinone + Fumarate (R02164, EC 1.3.5.1). Catalysed by succinate dehydrogenase flavoprotein subunit: sdhA (Bpet1822); succinate dehydrogenase iron-sulfur subunit: sdhB (Bpet1823); succinate dehydrogenase cytochrome b subunit: sdhC (Bpet1820); succinate dehydrogenase membrane anchor subunit: sdhD (Bpet1821); succinate dehydrogenase flavoprotein subunit: Bpet0404; succinate dehydrogenase iron-sulfur subunit: frdB (Bpet0399); succinate dehydrogenase subunit C: Bpet0400; succinate dehydrogenase subunit D: sdhC (Bpet0401).
Step 7: Fumarate <=> (S)-Malate. (S)-Malate <=> Fumarate + H2O (R01082, EC 4.2.1.2). Catalysed by fumarate hydratase, class I: fumA (Bpet0784), fumC (Bpet3813); fumarate hydratase, class II: fumC (Bpet0832).
Step 8: (S)-Malate <=> Oxaloacetate. (S)-Malate + NAD+ <=> Oxaloacetate + NADH + H+ (R00342, EC 1.1.1.37). Catalysed by malate dehydrogenase: mdh1 (Bpet1818).

Ectoine biosynthesis, aspartate => ectoine (module M00033, complete in this genome)
Step 1: L-Aspartate <=> 4-Phospho-L-aspartate. ATP + L-Aspartate <=> ADP + 4-Phospho-L-aspartate (R00480, EC 2.7.2.4). Catalysed by aspartate kinase: lysC (Bpet3447).
Step 2: 4-Phospho-L-aspartate <=> L-Aspartate 4-semialdehyde. L-Aspartate 4-semialdehyde + Orthophosphate + NADP+ <=> 4-Phospho-L-aspartate + NADPH + H+ (R02291, EC 1.2.1.11). Catalysed by aspartate-semialdehyde dehydrogenase: asd (Bpet2848).
Step 3: L-Aspartate 4-semialdehyde <=> L-2,4-Diaminobutanoate. L-Glutamate + L-Aspartate 4-semialdehyde <=> 2-Oxoglutarate + L-2,4-Diaminobutanoate (R06977, EC 2.6.1.76). Catalysed by diaminobutyrate-2-oxoglutarate transaminase: ectB (Bpet1982).
Step 4: L-2,4-Diaminobutanoate <=> N(gamma)-Acetyldiaminobutyrate. L-2,4-Diaminobutanoate + Acetyl-CoA <=> N(gamma)-Acetyldiaminobutyrate + CoA (R06978, EC 2.3.1.178). Catalysed by L-2,4-diaminobutyric acid acetyltransferase: ectA (Bpet1981).
Step 5: N(gamma)-Acetyldiaminobutyrate <=> Ectoine. N(gamma)-Acetyldiaminobutyrate <=> H2O + Ectoine (R06979, EC 4.2.1.108). Catalysed by L-ectoine synthase: ectC (Bpet1983).

Pentose phosphate pathway, non-oxidative phase, fructose-6P => ribose-5P (module M00007, complete in this genome)
Step 1: D-Fructose 6-phosphate + D-Glyceraldehyde 3-phosphate <=> D-Erythrose 4-phosphate + D-Xylulose 5-phosphate (R01067, EC 2.2.1.1). Catalysed by transketolase: tktA (Bpet3624).
Step 2: D-Erythrose 4-phosphate + D-Fructose 6-phosphate <=> Sedoheptulose 7-phosphate + D-Glyceraldehyde 3-phosphate. Sedoheptulose 7-phosphate + D-Glyceraldehyde 3-phosphate <=> D-Erythrose 4-phosphate + D-Fructose 6-phosphate (R08575, EC 2.2.1.2). Catalysed by transaldolase: talB (Bpet3545).
Step 3: Sedoheptulose 7-phosphate + D-Glyceraldehyde 3-phosphate <=> D-Ribose 5-phosphate + D-Xylulose 5-phosphate (R01641, EC 2.2.1.1). Catalysed by transketolase: tktA.
Step 4: D-Xylulose 5-phosphate <=> D-Ribulose 5-phosphate. D-Ribulose 5-phosphate <=> D-Xylulose 5-phosphate (R01529, EC 5.1.3.1). Catalysed by ribulose-phosphate 3-epimerase: rpe (Bpet0322).
Step 5: D-Ribulose 5-phosphate <=> D-Ribose 5-phosphate. D-Ribose 5-phosphate <=> D-Ribulose 5-phosphate (R01056, EC 5.3.1.6). Catalysed by ribose 5-phosphate isomerase A: rpiA (Bpet1957).

Denitrification, nitrate => nitrogen (module M00529, complete in this genome)
Step 1: Nitrate <=> Nitrite. Nitrite + Acceptor + H2O <=> Nitrate + Reduced acceptor (R00798, EC 1.7.99.-). Catalysed by nitrate reductase / nitrite oxidoreductase, alpha subunit: narG1 (Bpet3827), narG2 (Bpet4989); nitrate reductase / nitrite oxidoreductase, beta subunit: narH1 (Bpet3826), narH2 (Bpet4990); assimilatory nitrate reductase catalytic subunit: nasA (Bpet3638); nitrate reductase gamma subunit: narI1 (Bpet3824), narI2 (Bpet4992); nitrate reductase (cytochrome): napA (Bpet4079); nitrate reductase (cytochrome), electron transfer subunit: napB (Bpet4082).
  Alternative to step 1: Nitrate => Nitrite. 2 Ferrocytochrome + Nitrate <=> 2 Ferricytochrome + Nitrite + H2O (R03071, EC 1.9.6.1). Catalysed by nitrate reductase (cytochrome): napA.
Step 2: Nitrite <=> Nitric oxide. Nitric oxide + H2O + Ferricytochrome c <=> Nitrite + Ferrocytochrome c + H+ (R00783, EC 1.7.2.1). Catalysed by nitrite reductase (NO-forming) / hydroxylamine reductase: nirS (Bpet4054). Alternatively: Nitric oxide + H2O + Oxidized azurin <=> Nitrite + Reduced azurin + H+ (R00785, EC 1.7.2.1). Catalysed by nitrite reductase (NO-forming) / hydroxylamine reductase: nirS.
Step 3: Nitric oxide <=> Nitrous oxide. 2 Nitric oxide + 2 Ferrocytochrome c + 2 H+ <=> Nitrous oxide + 2 Ferricytochrome c + H2O (R00294, EC 1.7.2.5). Catalysed by nitric oxide reductase subunit C: norC (Bpet4050); nitric oxide reductase subunit B: Bpet3560, norB (Bpet4049).
Step 4: Nitrous oxide <=> Nitrogen. Nitrogen + 2 Ferricytochrome c + H2O <=> Nitrous oxide + 2 Ferrocytochrome c + 2 H+ (R02804, EC 1.7.2.4). Catalysed by nitrous-oxide reductase: nosZ (Bpet4339).

Benzene/toluene degradation, benzene => catechol / toluene => 3-methylcatechol (module M00547, complete in this genome)
Step 1: Benzene <=> cis-1,2-Dihydrobenzene-1,2-diol. Benzene + Oxygen + NADH + H+ <=> cis-1,2-Dihydrobenzene-1,2-diol + NAD+ (R03543, EC 1.14.12.3). Catalysed by benzene/toluene/chlorobenzene dioxygenase subunit alpha: Bpet3738; benzene/toluene/chlorobenzene dioxygenase subunit beta: Bpet3739; benzene/toluene/chlorobenzene dioxygenase ferredoxin component: Bpet3740; benzene/toluene/chlorobenzene dioxygenase ferredoxin reductase component: Bpet3741.
Step 2: cis-1,2-Dihydrobenzene-1,2-diol <=> Catechol. cis-1,2-Dihydrobenzene-1,2-diol + NAD+ <=> Catechol + NADH + H+ (R00812, EC 1.3.1.19). Catalysed by cis-1,2-dihydrobenzene-1,2-diol/chlorobenzene dihydrodiol dehydrogenase: hcaB (Bpet3742).
Step 3: New starting compound: Toluene <=> Toluene-cis-dihydrodiol. Toluene + Oxygen + NADH + H+ <=> Toluene-cis-dihydrodiol + NAD+ (R03559, EC 1.14.12.11). Catalysed by benzene/toluene/chlorobenzene dioxygenase subunit alpha: Bpet3738; benzene/toluene/chlorobenzene dioxygenase subunit beta: Bpet3739; benzene/toluene/chlorobenzene dioxygenase ferredoxin component: Bpet3740; benzene/toluene/chlorobenzene dioxygenase ferredoxin reductase component: Bpet3741.
Step 4: Toluene-cis-dihydrodiol <=> 2,3-Dihydroxytoluene. Toluene-cis-dihydrodiol + NAD+ <=> 2,3-Dihydroxytoluene + NADH + H+ (R04088, EC 1.3.1.19). Catalysed by cis-1,2-dihydrobenzene-1,2-diol/chlorobenzene dihydrodiol dehydrogenase: hcaB.

Catechol ortho-cleavage, catechol => 3-oxoadipate (module M00568, complete in this genome)
Step 1: Catechol <=> cis,cis-Muconate. Catechol + Oxygen <=> cis,cis-Muconate (R00817, EC 1.13.11.1). Catalysed by catechol 1,2-dioxygenase: catA2 (Bpet1400).
Step 2: cis,cis-Muconate <=> (S)-5-Oxo-2,5-dihydrofuran-2-acetate (R06989, EC 5.5.1.1). Catalysed by muconate cycloisomerase: catB1 (Bpet1401), catB3 (Bpet3349), catB4 (Bpet3734).
Step 3: (S)-5-Oxo-2,5-dihydrofuran-2-acetate <=> 2-Oxo-2,3-dihydrofuran-5-acetate (R06990, EC 5.3.3.4). Catalysed by muconolactone D-isomerase: Bpet1390, catC (Bpet4530).
Step 4: 2-Oxo-2,3-dihydrofuran-5-acetate <=> 3-Oxoadipate. 2-Oxo-2,3-dihydrofuran-5-acetate + H2O <=> 3-Oxoadipate (R02991, EC 3.1.1.24). Catalysed by 3-oxoadipate enol-lactonase: Bpet1391, Bpet4532.

Assimilatory nitrate reduction, nitrate => ammonia (module M00531, complete in this genome)
Step 1: Nitrate <=> Nitrite. Reaction R00798 (narG1, narG2, narH1, narH2, nasA, narI1, narI2, napA, napB), as in step 1 of module M00529.
Step 2: Nitrite <=> Ammonia. Ammonia + 3 NAD+ + 2 H2O <=> Nitrite + 3 NADH + 3 H+ (R00787, EC 1.7.1.4). Catalysed by nitrite reductase [NAD(P)H] small subunit: nasE (Bpet3639); nitrite reductase [NAD(P)H] large subunit: nasD (Bpet3640). Alternatively: Ammonia + 3 NADP+ + 2 H2O <=> Nitrite + 3 NADPH + 3 H+ (R00789, EC 1.7.1.4). Catalysed by nitrite reductase [NAD(P)H] small subunit: nasE; nitrite reductase [NAD(P)H] large subunit: nasD.

Phthalate degradation, phthalate => protocatechuate (module M00623, complete in this genome)
Step 1: Phthalate <=> cis-4,5-Dihydroxycyclohexa-1(6),2-diene-1,2-dicarboxylate. Phthalate + Oxygen + NADH + H+ <=> cis-4,5-Dihydroxycyclohexa-1(6),2-diene-1,2-dicarboxylate + NAD+ (R03630, EC 1.14.12.7). Catalysed by phthalate 4,5-dioxygenase: Bpet0252; phthalate 4,5-dioxygenase reductase component: Bpet0250.
Step 2: cis-4,5-Dihydroxycyclohexa-1(6),2-diene-1,2-dicarboxylate <=> 4,5-Dihydroxyphthalate. cis-4,5-Dihydroxycyclohexa-1(6),2-diene-1,2-dicarboxylate + NAD+ <=> 4,5-Dihydroxyphthalate + NADH + H+ (R05275, EC 1.3.1.64). Catalysed by phthalate 4,5-cis-dihydrodiol dehydrogenase: Bpet0249.
Step 3: 4,5-Dihydroxyphthalate <=> 3,4-Dihydroxybenzoate. 4,5-Dihydroxyphthalate <=> 3,4-Dihydroxybenzoate + CO2 (R01635, EC 4.1.1.55). Catalysed by 4,5-dihydroxyphthalate decarboxylase: Bpet0251.

Reductive pentose phosphate cycle (Calvin cycle) (module M00165, partly present)
Step 1: CO2 + D-Ribulose 1,5-bisphosphate <=> 3-Phospho-D-glycerate. Reaction R00024. No gene is listed for this step.
Step 2: 3-Phospho-D-glycerate <=> 3-Phospho-D-glyceroyl phosphate. ATP + 3-Phospho-D-glycerate <=> ADP + 3-Phospho-D-glyceroyl phosphate (R01512, EC 2.7.2.3). Catalysed by phosphoglycerate kinase: pgk (Bpet3622).
Step 3: 3-Phospho-D-glyceroyl phosphate <=> D-Glyceraldehyde 3-phosphate. D-Glyceraldehyde 3-phosphate + Orthophosphate + NAD+ <=> 3-Phospho-D-glyceroyl phosphate + NADH + H+ (R01061, EC 1.2.1.12). Catalysed by glyceraldehyde 3-phosphate dehydrogenase (phosphorylating): gap (Bpet3623).
Step 4: D-Glyceraldehyde 3-phosphate <=> Glycerone phosphate (R01015, EC 5.3.1.1). Catalysed by triosephosphate isomerase (TIM): tpi (Bpet1625).
Step 5: D-Glyceraldehyde 3-phosphate + Glycerone phosphate <=> D-Fructose 1,6-bisphosphate. D-Fructose 1,6-bisphosphate <=> Glycerone phosphate + D-Glyceraldehyde 3-phosphate (R01068, EC 4.1.2.13). Catalysed by fructose-bisphosphate aldolase, class II: fda (Bpet3600).
Step 6: D-Fructose 1,6-bisphosphate <=> D-Fructose 6-phosphate. D-Fructose 1,6-bisphosphate + H2O <=> D-Fructose 6-phosphate + Orthophosphate (R00762, EC 3.1.3.11). Catalysed by fructose-1,6-bisphosphatase I: fbp (Bpet2744).
Step 7: D-Fructose 6-phosphate + D-Glyceraldehyde 3-phosphate <=> D-Erythrose 4-phosphate + D-Xylulose 5-phosphate. Reaction R01067 (tktA), as in step 1 of module M00007.
Step 8: D-Erythrose 4-phosphate + Glycerone phosphate <=> Sedoheptulose 1,7-bisphosphate. Sedoheptulose 1,7-bisphosphate <=> Glycerone phosphate + D-Erythrose 4-phosphate (R01829, EC 4.1.2.13). Catalysed by fructose-bisphosphate aldolase, class II: fda.
Step 9: From the product of step 7: D-Erythrose 4-phosphate + D-Fructose 6-phosphate <=> Sedoheptulose 7-phosphate + D-Glyceraldehyde 3-phosphate. Reaction R08575 (talB), as in step 2 of module M00007.
Step 10: From the product of step 8: Sedoheptulose 1,7-bisphosphate <=> Sedoheptulose 7-phosphate. Reaction R01845. No gene is listed for this step.
Step 11: Sedoheptulose 7-phosphate + D-Glyceraldehyde 3-phosphate <=> D-Ribose 5-phosphate + D-Xylulose 5-phosphate. Reaction R01641 (tktA), as in step 3 of module M00007.
Step 12: D-Ribose 5-phosphate <=> D-Ribulose 5-phosphate. Reaction R01056 (rpiA), as in step 5 of module M00007.
Step 13: From the product of step 11: D-Xylulose 5-phosphate <=> D-Ribulose 5-phosphate. Reaction R01529 (rpe), as in step 4 of module M00007.
Step 14: D-Ribulose 5-phosphate <=> D-Ribulose 1,5-bisphosphate. Reaction R01523. No gene is listed for this step.

Reductive citrate cycle (Arnon-Buchanan cycle) (module M00173, partly present)
Step 1: Acetyl-CoA <=> Pyruvate. Reaction R01196 or R10866. No gene is listed for this step.
Step 2: Pyruvate <=> Phosphoenolpyruvate. ATP + Pyruvate + H2O <=> AMP + Phosphoenolpyruvate + Orthophosphate (R00199, EC 2.7.9.2). Catalysed by pyruvate, water dikinase: ppsA (Bpet2518).
Step 3: Phosphoenolpyruvate <=> Oxaloacetate. Orthophosphate + Oxaloacetate <=> H2O + Phosphoenolpyruvate + CO2 (R00345, EC 4.1.1.31). Catalysed by phosphoenolpyruvate carboxylase: ppc (Bpet4523).
Step 4: Oxaloacetate <=> (S)-Malate. Reaction R00342 (mdh1), as in step 8 of module M00982.
Step 5: (S)-Malate <=> Fumarate. Reaction R01082 (fumA, fumC), as in step 7 of module M00982.
Step 6: Fumarate <=> Succinate. Reaction R02164 (sdhA, sdhB, sdhC, sdhD, Bpet0404, frdB, Bpet0400), as in step 6 of module M00982.
Step 7: Succinate <=> Succinyl-CoA. ATP + Succinate + CoA <=> ADP + Orthophosphate + Succinyl-CoA (R00405, EC 6.2.1.5). Catalysed by succinyl-CoA synthetase alpha subunit: sucD (Bpet2062); succinyl-CoA synthetase beta subunit: sucC (Bpet2061).
Step 8: Succinyl-CoA <=> 2-Oxoglutarate. Reaction R01197. No gene is listed for this step.
Step 9: 2-Oxoglutarate <=> Isocitrate. Isocitrate + NADP+ <=> 2-Oxoglutarate + CO2 + NADPH + H+ (R00267, EC 1.1.1.42). Catalysed by isocitrate dehydrogenase: icd (Bpet1567).
Step 10: Isocitrate <=> cis-Aconitate. Isocitrate <=> cis-Aconitate + H2O (R01900, EC 4.2.1.3). Catalysed by aconitate hydratase: acnA2; aconitate hydratase 2 / 2-methylisocitrate dehydratase: acnB.
Step 11: cis-Aconitate <=> Citrate. Citrate <=> cis-Aconitate + H2O (R01325, EC 4.2.1.3). Catalysed by aconitate hydratase: acnA2; aconitate hydratase 2 / 2-methylisocitrate dehydratase: acnB.
Step 12: Citrate <=> (3S)-Citryl-CoA. Reaction R01322. No gene is listed for this step.
Step 13: (3S)-Citryl-CoA <=> Oxaloacetate + Acetyl-CoA. Reaction R00354. No gene is listed for this step.

Formaldehyde assimilation, serine pathway (module M00346, partly present)
Step 1: Glycine <=> L-Serine. 5,10-Methylenetetrahydrofolate + Glycine + H2O <=> Tetrahydrofolate + L-Serine (R00945, EC 2.1.2.1). Catalysed by glycine hydroxymethyltransferase: glyA (Bpet0614).
Step 2: L-Serine <=> Hydroxypyruvate. L-Serine + Glyoxylate <=> Hydroxypyruvate + Glycine (R00588, EC 2.6.1.45). Catalysed by alanine-glyoxylate transaminase / serine-glyoxylate transaminase / serine-pyruvate transaminase: Bpet4350.
Step 3: Hydroxypyruvate <=> D-Glycerate. D-Glycerate + NAD+ <=> Hydroxypyruvate + NADH + H+ (R01388, EC 1.1.1.81). Catalysed by glyoxylate/hydroxypyruvate reductase: ycdW1 (Bpet3096), ycdW2 (Bpet4875).
Step 4: D-Glycerate <=> 2-Phospho-D-glycerate. D-Glycerate + ATP <=> 2-Phospho-D-glycerate + ADP (R08572, EC 2.7.1.165). Catalysed by glycerate 2-kinase: glxK (Bpet0763).
Step 5: 2-Phospho-D-glycerate <=> Phosphoenolpyruvate. 2-Phospho-D-glycerate <=> Phosphoenolpyruvate + H2O (R00658, EC 4.2.1.11). Catalysed by enolase 1/2/3: eno (Bpet1802).
Step 6: Phosphoenolpyruvate <=> Oxaloacetate. Reaction R00345 (ppc), as in step 3 of module M00173.
Step 7: Oxaloacetate <=> (S)-Malate. Reaction R00342 (mdh1), as in step 8 of module M00982.
Step 8: (S)-Malate <=> L-Malyl-CoA. Reaction R01256. No gene is listed for this step.
Step 9: L-Malyl-CoA <=> Glyoxylate. Reaction R00473. No gene is listed for this step.
Step 10: Glyoxylate <=> Glycine. Reaction R00588 (Bpet4350), as in step 2 of module M00346.

Pentose phosphate pathway (Pentose phosphate cycle) (module M00004, partly present)
Step 1: beta-D-Glucose 6-phosphate <=> D-Glucono-1,5-lactone 6-phosphate. Reaction R02736 or R10907. No gene is listed for this step.
Step 2: D-Glucono-1,5-lactone 6-phosphate <=> 6-Phospho-D-gluconate. Reaction R02035. No gene is listed for this step.
Step 3: 6-Phospho-D-gluconate <=> D-Ribulose 5-phosphate. Reaction R01528 or R10221. No gene is listed for this step.
Step 4: D-Ribulose 5-phosphate <=> D-Xylulose 5-phosphate. Reaction R01529 (rpe), as in step 4 of module M00007.
Step 5: From the product of step 3: D-Ribulose 5-phosphate <=> D-Ribose 5-phosphate. Reaction R01056 (rpiA), as in step 5 of module M00007.
Step 6: D-Ribose 5-phosphate + D-Xylulose 5-phosphate <=> Sedoheptulose 7-phosphate + D-Glyceraldehyde 3-phosphate. Reaction R01641 (tktA), as in step 3 of module M00007.
Step 7: Sedoheptulose 7-phosphate + D-Glyceraldehyde 3-phosphate <=> D-Erythrose 4-phosphate + D-Fructose 6-phosphate. Reaction R08575 (talB), as in step 2 of module M00007.
Step 8: D-Erythrose 4-phosphate + D-Xylulose 5-phosphate <=> D-Fructose 6-phosphate + D-Glyceraldehyde 3-phosphate. Reaction R01067 (tktA), as in step 1 of module M00007.
Step 9: D-Fructose 6-phosphate <=> alpha-D-Glucose 6-phosphate. alpha-D-Glucose 6-phosphate <=> D-Fructose 6-phosphate (R13199, EC 5.3.1.9). Catalysed by glucose-6-phosphate isomerase: pgi (Bpet4022).
Step 10: alpha-D-Glucose 6-phosphate <=> beta-D-Glucose 6-phosphate (R02739, EC 5.3.1.9). Catalysed by glucose-6-phosphate isomerase: pgi.

Phenylacetate degradation, phenylaxetate => acetyl-CoA/succinyl-CoA (module M00878, partly present)
Step 1: Phenylacetic acid <=> Phenylacetyl-CoA. ATP + Phenylacetic acid + CoA <=> AMP + Diphosphate + Phenylacetyl-CoA (R02539, EC 6.2.1.30). Catalysed by phenylacetate-CoA ligase: paaK (Bpet1935).
Step 2: Phenylacetyl-CoA <=> 2-(1,2-Epoxy-1,2-dihydrophenyl)acetyl-CoA. Phenylacetyl-CoA + Oxygen + NADPH + H+ <=> 2-(1,2-Epoxy-1,2-dihydrophenyl)acetyl-CoA + H2O + NADP+ (R09838, EC 1.14.13.149). Catalysed by ring-1,2-phenylacetyl-CoA epoxidase subunit PaaA: paaA (Bpet1924); ring-1,2-phenylacetyl-CoA epoxidase subunit PaaB: paaB (Bpet1925); ring-1,2-phenylacetyl-CoA epoxidase subunit PaaC: paaC (Bpet1926); ring-1,2-phenylacetyl-CoA epoxidase subunit PaaD: paaD (Bpet1927); ring-1,2-phenylacetyl-CoA epoxidase subunit PaaE: paaE (Bpet1928).
Step 3: 2-(1,2-Epoxy-1,2-dihydrophenyl)acetyl-CoA <=> 2-Oxepin-2(3H)-ylideneacetyl-CoA (R09837, EC 5.3.3.18). Catalysed by 2-(1,2-epoxy-1,2-dihydrophenyl)acetyl-CoA isomerase: Bpet0373, Bpet0817, Bpet1212, paaG (Bpet1933).
Step 4: 2-Oxepin-2(3H)-ylideneacetyl-CoA <=> 3-Oxo-5,6-dehydrosuberyl-CoA semialdehyde. Reaction R09836. No gene is listed for this step.
Step 5: 3-Oxo-5,6-dehydrosuberyl-CoA semialdehyde <=> 3-Oxo-5,6-dehydrosuberyl-CoA. Reaction R09820. No gene is listed for this step.
Step 6: 3-Oxo-5,6-dehydrosuberyl-CoA <=> 5-Carboxy-2-pentenoyl-CoA. 3-Oxo-5,6-dehydrosuberyl-CoA + CoA <=> 5-Carboxy-2-pentenoyl-CoA + Acetyl-CoA (R09839, EC 2.3.1.223). Catalysed by 2-(1,2-epoxy-1,2-dihydrophenyl)acetyl-CoA isomerase: Bpet0373, Bpet0817, Bpet1212, paaG.
Step 7: 5-Carboxy-2-pentenoyl-CoA <=> (3S)-3-Hydroxyadipyl-CoA. 5-Carboxy-2-pentenoyl-CoA + H2O <=> (3S)-3-Hydroxyadipyl-CoA (R06942, EC 4.2.1.17). Catalysed by enoyl-CoA hydratase: Bpet0333; 3-hydroxyacyl-CoA dehydrogenase / enoyl-CoA hydratase / 3-hydroxybutyryl-CoA epimerase: fadB2 (Bpet3411).
Step 8: (3S)-3-Hydroxyadipyl-CoA <=> 3-Oxoadipyl-CoA. (3S)-3-Hydroxyadipyl-CoA + NAD+ <=> 3-Oxoadipyl-CoA + NADH + H+ (R06941, EC 1.1.1.157, 1.1.1.35). Catalysed by 3-hydroxybutyryl-CoA dehydrogenase: paaH (Bpet0368), hbd (Bpet1243), Bpet2912, Bpet4524; 3-hydroxyacyl-CoA dehydrogenase / enoyl-CoA hydratase / 3-hydroxybutyryl-CoA epimerase: fadB2.
Step 9: 3-Oxoadipyl-CoA <=> Succinyl-CoA. Succinyl-CoA + Acetyl-CoA <=> CoA + 3-Oxoadipyl-CoA (R00829, EC 2.3.1.16, 2.3.1.174). Catalysed by acetyl-CoA acyltransferase: fadA5 (Bpet2963), fadA2 (Bpet2191), fadA8 (Bpet3414); 3-oxoadipyl-CoA thiolase: fadA4 (Bpet2665).

Lysine degradation, bacteria, L-lysine => glutarate => succinate/acetyl-CoA (module M00957, partly present)
Step 1: L-Lysine <=> 5-Aminopentanamide. Reaction R00449. No gene is listed for this step.
Step 2: 5-Aminopentanamide <=> 5-Aminopentanoate. Reaction R02273. No gene is listed for this step.
Step 3: 5-Aminopentanoate <=> 5-Oxopentanoate. 5-Aminopentanoate + 2-Oxoglutarate <=> 5-Oxopentanoate + L-Glutamate (R02274, EC 2.6.1.48). Catalysed by 4-aminobutyrate aminotransferase / (S)-3-amino-2-methylpropionate transaminase / 5-aminovalerate transaminase: goaG1 (Bpet3083).
Step 4: 5-Oxopentanoate <=> Glutarate. 5-Oxopentanoate + NAD+ + H2O <=> Glutarate + NADH + H+ (R02401, EC 1.2.1.20). Catalysed by succinate-semialdehyde dehydrogenase / glutarate-semialdehyde dehydrogenase: gabD1 (Bpet0472), Bpet2435, gabD2 (Bpet3404), Bpet4942.
Step 5: Glutarate + 2-Oxoglutarate <=> (S)-2-Hydroxyglutarate + Succinate. Reaction R12216. No gene is listed for this step.
Step 6: (S)-2-Hydroxyglutarate <=> 2-Oxoglutarate. Reaction R12217. No gene is listed for this step.
Step 7: From the product of step 4: Glutarate <=> Glutaryl-CoA. Glutarate + Succinyl-CoA <=> Glutaryl-CoA + Succinate (R13035, EC 2.8.3.-). Catalysed by glutaryl-CoA transferase: Bpet0367, Bpet3208, Bpet3895.
Step 8: Glutaryl-CoA <=> Crotonoyl-CoA. Glutaryl-CoA + Electron-transferring flavoprotein <=> Crotonoyl-CoA + Reduced electron-transferring flavoprotein + CO2 (R02488, EC 1.3.8.6). Catalysed by glutaryl-CoA dehydrogenase: acd14 (Bpet3566).
Step 9: Crotonoyl-CoA <=> (S)-3-Hydroxybutanoyl-CoA. (S)-3-Hydroxybutanoyl-CoA <=> Crotonoyl-CoA + H2O (R03026, EC 4.2.1.17). Catalysed by enoyl-CoA hydratase: Bpet0333; 3-hydroxyacyl-CoA dehydrogenase / enoyl-CoA hydratase / 3-hydroxybutyryl-CoA epimerase: fadB2.
Step 10: (S)-3-Hydroxybutanoyl-CoA <=> Acetoacetyl-CoA. (S)-3-Hydroxybutanoyl-CoA + NAD+ <=> Acetoacetyl-CoA + NADH + H+ (R01975, EC 1.1.1.35). Catalysed by 3-hydroxyacyl-CoA dehydrogenase / enoyl-CoA hydratase / 3-hydroxybutyryl-CoA epimerase: fadB2; 3-hydroxyacyl-CoA dehydrogenase: fadB1 (Bpet2962), fadB1 (Bpet3413).
Step 11: Acetoacetyl-CoA <=> Acetyl-CoA. 2 Acetyl-CoA <=> CoA + Acetoacetyl-CoA (R00238, EC 2.3.1.16, 2.3.1.9). Catalysed by acetyl-CoA C-acetyltransferase: fadA1 (Bpet0057), Bpet0885, fadA3 (Bpet2194), fadA5, fadA6 (Bpet3286), fadA7 (Bpet3410), fadA9 (Bpet4181), Bpet4367; acetyl-CoA acyltransferase: fadA5, fadA2, fadA8.

Xylene degradation, xylene => methylbenzoate (module M00537, partly present)
Step 1: p-Xylene <=> 4-Methylbenzyl alcohol. Reaction R05288. No gene is listed for this step.
Step 2: 4-Methylbenzyl alcohol <=> p-Tolualdehyde. 4-Methylbenzyl alcohol + NAD+ <=> p-Tolualdehyde + NADH + H+ (R05282, EC 1.1.1.90). Catalysed by aryl-alcohol dehydrogenase: areB (Bpet1387).
Step 3: p-Tolualdehyde <=> Toluate. p-Tolualdehyde + NADP+ + H2O <=> Toluate + NADPH + H+ (R05289, EC 1.2.1.28). Catalysed by benzaldehyde dehydrogenase (NAD): Bpet1388.
Step 4: New starting compound: o-Xylene <=> 2-Methylbenzyl alcohol. Reaction R05442. No gene is listed for this step.
Step 5: 2-Methylbenzyl alcohol <=> 2-Methylbenzaldehyde. 2-Methylbenzyl alcohol + NAD+ <=> 2-Methylbenzaldehyde + NADH + H+ (R05348, EC 1.1.1.90). Catalysed by aryl-alcohol dehydrogenase: areB.
Step 6: 2-Methylbenzaldehyde <=> o-Toluate. 2-Methylbenzaldehyde + NADP+ + H2O <=> o-Toluate + NADPH + H+ (R05663, EC 1.2.1.28). Catalysed by benzaldehyde dehydrogenase (NAD): Bpet1388.
Step 7: New starting compound: m-Xylene <=> 3-Methylbenzyl alcohol. Reaction R05443. No gene is listed for this step.
Step 8: 3-Methylbenzyl alcohol <=> 3-Methylbenzaldehyde. 3-Methylbenzyl alcohol + NAD+ <=> 3-Methylbenzaldehyde + NADH + H+ (R05347, EC 1.1.1.90). Catalysed by aryl-alcohol dehydrogenase: areB.
Step 9: 3-Methylbenzaldehyde <=> m-Methylbenzoate. 3-Methylbenzaldehyde + NADP+ + H2O <=> m-Methylbenzoate + NADPH + H+ (R05664, EC 1.2.1.28). Catalysed by benzaldehyde dehydrogenase (NAD): Bpet1388.

Semi-phosphorylative Entner-Doudoroff pathway, gluconate => glycerate-3P (module M00308, partly present)
Step 1: D-Gluconic acid <=> 2-Dehydro-3-deoxy-D-gluconate. Reaction R01538. No gene is listed for this step.
Step 2: 2-Dehydro-3-deoxy-D-gluconate <=> 2-Dehydro-3-deoxy-6-phospho-D-gluconate. ATP + 2-Dehydro-3-deoxy-D-gluconate <=> ADP + 2-Dehydro-3-deoxy-6-phospho-D-gluconate (R01541, EC 2.7.1.45). Catalysed by 2-dehydro-3-deoxygluconokinase: Bpet0876.
Step 3: 2-Dehydro-3-deoxy-6-phospho-D-gluconate <=> D-Glyceraldehyde 3-phosphate + Pyruvate (R05605, EC 4.1.2.14). Catalysed by 2-dehydro-3-deoxyphosphogluconate aldolase / (4S)-4-hydroxy-2-oxoglutarate aldolase: kdgA (Bpet0875).
Step 4: D-Glyceraldehyde 3-phosphate <=> 3-Phospho-D-glyceroyl phosphate. Reaction R01061 (gap), as in step 3 of module M00165.
Step 5: 3-Phospho-D-glyceroyl phosphate <=> 3-Phospho-D-glycerate. Reaction R01512 (pgk), as in step 2 of module M00165.

Assimilatory sulfate reduction, sulfate => H2S (module M00176, partly present)
Step 1: Sulfate <=> Adenylyl sulfate. ATP + Sulfate <=> Diphosphate + Adenylyl sulfate (R00529, EC 2.7.7.4). Catalysed by sulfate adenylyltransferase subunit 1: cysN (Bpet1910); sulfate adenylyltransferase subunit 2: cysD (Bpet1909).
Step 2: Adenylyl sulfate <=> 3'-Phosphoadenylyl sulfate. Reaction R00509. No gene is listed for this step.
Step 3: 3'-Phosphoadenylyl sulfate <=> Sulfite. Thioredoxin + 3'-Phosphoadenylyl sulfate <=> Thioredoxin disulfide + Sulfite + Adenosine 3',5'-bisphosphate (R02021, EC 1.8.4.8). Catalysed by phosphoadenosine phosphosulfate reductase: cysH (Bpet1908).
Step 4: Sulfite <=> Hydrogen sulfide. Hydrogen sulfide + 3 NADP+ + 3 H2O <=> Sulfite + 3 NADPH + 3 H+ (R00858, EC 1.8.1.2). Catalysed by sulfite reductase (NADPH) flavoprotein alpha-component: Bpet3048, Bpet3173; sulfite reductase (NADPH) hemoprotein beta-component: Bpet3049, cysI (Bpet4537).

Toluene degradation, toluene => benzoate (module M00538, partly present)
Step 1: Toluene <=> Benzyl alcohol. Reaction R02550. No gene is listed for this step.
Step 2: Benzyl alcohol <=> Benzaldehyde. Benzyl alcohol + NAD+ <=> Benzaldehyde + NADH + H+ (R01763, EC 1.1.1.90). Catalysed by aryl-alcohol dehydrogenase: areB.
Step 3: Benzaldehyde <=> Benzoate. Benzaldehyde + NAD+ + H2O <=> Benzoate + NADH + H+ (R01419, EC 1.2.1.28). Catalysed by benzaldehyde dehydrogenase (NAD): Bpet1388.

Dimethylsulfoniopropionate (DMSP) degradation, demethylation pathway, DMSP => methanethiol (module M00990, partly present)
Step 1: S,S-Dimethyl-beta-propiothetin <=> 3-(Methylthio)propanoate. Reaction R10333. No gene is listed for this step.
Step 2: 3-(Methylthio)propanoate <=> 3-(Methylthio)propanoyl-CoA. ATP + 3-(Methylthio)propanoate + CoA <=> AMP + Diphosphate + 3-(Methylthio)propanoyl-CoA (R10820, EC 6.2.1.44). Catalysed by 3-(methylthio)propionyl---CoA ligase: Bpet0043.
Step 3: 3-(Methylthio)propanoyl-CoA <=> 3-(Methylthio)acryloyl-CoA. 3-(Methylthio)propanoyl-CoA + Acceptor <=> 3-(Methylthio)acryloyl-CoA + Reduced acceptor (R11130, EC 1.3.99.41). Catalysed by 3-(methylsulfanyl)propanoyl-CoA dehydrogenase: Bpet1902, Bpet3782.
Step 4: 3-(Methylthio)acryloyl-CoA <=> Methanethiol + Acetaldehyde. Reaction R10936. No gene is listed for this step.

Further reactions
  Acetyl-CoA <=> Malonyl-CoA. ATP + Acetyl-CoA + HCO3- <=> ADP + Orthophosphate + Malonyl-CoA (R00742, EC 6.4.1.2). Catalysed by acetyl-CoA carboxylase, biotin carboxylase subunit: Bpet0575; acetyl-CoA carboxylase carboxyl transferase subunit alpha: accA2 (Bpet3449); acetyl-CoA carboxylase carboxyl transferase subunit beta: accD (Bpet1739); acetyl-CoA carboxylase biotin carboxyl carrier protein: accB2 (Bpet0574).
  3-Hydroxypropionyl-CoA <=> Propenoyl-CoA. 3-Hydroxypropionyl-CoA <=> Propenoyl-CoA + H2O (R03045, EC 4.2.1.17). Catalysed by enoyl-CoA hydratase: Bpet0333; 3-hydroxyacyl-CoA dehydrogenase / enoyl-CoA hydratase / 3-hydroxybutyryl-CoA epimerase: fadB2.
